Pathway: Cationic antimicrobial peptide (CAMP) resistance - Bacillus velezensis NAU-B3
KEGG pathway bamb01503
Organism: Bacillus velezensis NAU-B3 (Prokaryotes > Bacteria > Bacilli > Bacillus)
Genes are placed on KEGG's reference pathway by orthology. The organism may not use every step.
Class: Human Diseases > Drug resistance: antimicrobial

[Interactions and regulation (reference wiring, genes placed by orthology)]
  dltD binds dltB.
  dltC binds D-Alanine.

[Genes]
  cwlD (BAPNAU_0153): N-acetylmuramoyl-L-alanine amidase [K01448; EC 3.5.1.28]
  yrvJ1 (BAPNAU_1091): N-acetylmuramoyl-L-alanine amidase [K01448; EC 3.5.1.28]
  yrvJ3 (BAPNAU_1092): N-acetylmuramoyl-L-alanine amidase [K01448; EC 3.5.1.28]
  lytC1 (BAPNAU_1338): N-acetylmuramoyl-L-alanine amidase [K01448; EC 3.5.1.28]
  cwlC (BAPNAU_2023): N-acetylmuramoyl-L-alanine amidase [K01448; EC 3.5.1.28]
  lytC3 (BAPNAU_3474): N-acetylmuramoyl-L-alanine amidase [K01448; EC 3.5.1.28]
  yqjB (BAPNAU_1361): putative protein yqjB [K19236]
  ykuD (BAPNAU_2376): Protein erfK/srfK [K19236]
  htrA1 (BAPNAU_2491): YvtA [K04771; EC 3.4.21.107]
  htrA5 (BAPNAU_3190): YvtA [K04771; EC 3.4.21.107]
  dltA (BAPNAU_3767): D-alanine-poly(phosphoribitol) ligase subunit 1 [K03367; EC 6.1.1.13]
  dltB (BAPNAU_3768): putative poly(beta-D-mannuronate) O-acetylase [K03739]
  dltC (BAPNAU_3769): D-alanine-poly(phosphoribitol) ligase subunit 2 [K14188; EC 6.1.1.13]
  dltD (BAPNAU_3770): Protein DltD [K03740]
  yfiX (BAPNAU_0784): factor involved in lysinylation of phospholipids [K14205; EC 2.3.2.3]
